Gut microbiome atlas model msp_0593: Galactose metabolism
Organism: Bacteroidales bacterium CIM:MAG 858 (metagenomic species pangenome msp_0593)
19 reactions.
The model file names no subsystems; reactions are grouped by the subsystem or pathway that their identifiers have in BiGG, VMH, KEGG or MetaCyc, so a group may be only a fragment of its pathway.

reaction | equation | compartment | EC | gene rule | PMID
rxn00214: UDPglucose 4-epimerase | UDP-glucose <=> UDP-galactose | cytosol | 5.1.3.2 | - | -
rxn00358: UDP-D-galactopyranose furanomutase | UDP-galactose <=> UDP-D-galacto-1,4-furanose | cytosol | 5.4.99.9 | - | -
rxn00819: Galactosylglycerol galactohydrolase | H2O + Galactosylglycerol => Glycerol + Galactose | cytosol | 3.2.1.22 | - | -
rxn00808: ATP:D-galactose 1-phosphotransferase | ATP + Galactose => ADP + D-Galactose 1-phosphate | cytosol | 2.7.1.6 | - | -
rxn11551: D-Galactose:NAD+ 1-oxidoreductase | NADH + H+ + Galactose <=> NAD + Dulcose | cytosol | 1.1.1.21 | - | -
rxn06934: Protein-N(pai)-phosphohistidine:sugar N(pai)-phosphotransferase | H+ + Dulcose + Protein N-pros-phosphohistidine => Galactitol 1-phosphate + Protein histidine | cytosol | 2.7.1.69 | - | -
rxn11552: D-Galactose:NADP+ 1-oxidoreductase | NADPH + H+ + Galactose <=> NADP + Dulcose | cytosol | 1.1.1.21 | - | -
rxn00890: 1-alpha-D-Galactosyl-myo-inositol galactohydrolase | H2O + Galactinol => Galactose + L-Inositol | cytosol | 3.2.1.22 | - | -
rxn00977: Epimelibiose galactohydrolase | H2O + Epimelibiose => Galactose + D-Mannose | cytosol | 3.2.1.22 | - | -
rxn02093: Melibiitol galactohydrolase | H2O + Melibiitol => Galactose + Sorbitol | cytosol | 3.2.1.22 | - | -
rxn02314: ATP:D-tagatose-6-phosphate 1-phosphotransferase | ATP + D-Tagatose 6-phosphate => ADP + D-Tagatose 1,6-biphosphate | cytosol | 2.7.1.11, 2.7.1.144, 2.7.1.145, 2.7.1.56 | - | -
rxn02317: ITP:D-Tagatose 6-phosphate 1-phosphotransferase | ITP + D-Tagatose 6-phosphate <=> IDP + D-Tagatose 1,6-biphosphate | cytosol | 2.7.1.11 | - | -
rxn02315: CTP:D-Tagatose 6-phosphate 1-phosphotransferase | CTP + D-Tagatose 6-phosphate => CDP + D-Tagatose 1,6-biphosphate | cytosol | 2.7.1.11 | - | -
rxn02316: UTP:D-Tagatose 6-phosphate 1-phosphotransferase | UTP + D-Tagatose 6-phosphate => UDP + D-Tagatose 1,6-biphosphate | cytosol | 2.7.1.11 | - | -
rxn02596: a-galactosidase (stachyose) | H2O + Stachyose => Galactose + Melitose | cytosol | 3.2.1.22 | - | -
rxn00818: Raffinose galactohydrolase | H2O + Melitose => Sucrose + Galactose | cytosol | 3.2.1.22 | - | -
rxn00575: alpha-D-Glucoside glucohydrolase | H2O + Sucrose => D-Glucose + D-Fructose | cytosol | 3.2.1.20, 3.2.1.26, 3.2.1.48 | - | -
rxn03838 | H2O + Manninotriose => Galactose + Melibiose | cytosol | 3.2.1.22 | - | -
rxn00817: alpha-D-Glucoside glucohydrolase | H2O + Melibiose => D-Glucose + Galactose | cytosol | 3.2.1.20, 3.2.1.22 | - | -